Pathway: Viral life cycle - HIV-1 - Brevundimonas sp. LM2
KEGG pathway brl03250
Organism: Brevundimonas sp. LM2 (Prokaryotes > Bacteria > Alphaproteobacteria > Brevundimonas)
Derived from the reference map by orthology, which does not show that the pathway is active here.
Class: Genetic Information Processing > Information processing in viruses

## Genes
BZG35_09360: peptidylprolyl isomerase [K03767; EC 5.2.1.8]
BZG35_10550: hypothetical protein [K03767; EC 5.2.1.8]
